halo_metacyc_kegg (Halo-GEM): uracil degradation I (reductive)
Organism: an organism that the file does not name
3 reactions and 4 genes.

1. dihydrouracil dehydrogenase;dihydropyrimidine dehydrogenase;dihydropyrimidine dehydrogenase (NADP+) (1.3.1.2-RXN), EC 1.3.1.2
   5,6-dihydrouracil + NADP+ ⇌ NADPH + H+ + uracil  (system)
   Genes: TD01GL003346 or TD01GL003347

2. dihydropyrimidinase;dihydrouracil amidohydrolase;5,6-dihydrouracil dihydropyrimidinase;dihydrouracil hydrolase;dihydropyrimidase (DIHYDROPYRIMIDINASE-RXN), EC 3.5.2.2
   5,6-dihydrouracil + H2O ⇌ 3-ureidopropanoate + H+  (system)
   Genes: TD01GL003345

3. beta-ureidopropionase;beta-alanine synthase (BETA-UREIDOPROPIONASE-RXN), EC 3.5.1.6
   3-ureidopropanoate + 2 H+ + H2O → ammonium + beta-alanine + CO2  (system)
   Genes: TD01GL003344